phosphatidate biosynthesis (yeast) in an organism or community that the file does not name
Subsystem of Prokaryote_Universal (emmamglass/reconstructor), a genome-scale metabolic model of an organism or community that the file does not name. It holds 6 reactions.
The model file names no subsystems; reactions are grouped by the subsystem or pathway that their identifiers have in BiGG, VMH, KEGG or MetaCyc, so a group may be only a fragment of its pathway.

1. Rxnqt-4385.M, EC 2.3.1.15
   Glycerol-3-phosphate + cis-octadec-9-enoyl-coa <=> CoA + 1-Acyl-sn-glycerol 3-phosphate  (cytosol)

2. Rxnqt-4385.R, EC 2.3.1.15
   Glycerol-3-phosphate + cis-octadec-9-enoyl-coa <=> CoA + 1-Acyl-sn-glycerol 3-phosphate  (cytosol)

3. Rxnqt-4385.V, EC 2.3.1.15
   Glycerol-3-phosphate + cis-octadec-9-enoyl-coa <=> CoA + 1-Acyl-sn-glycerol 3-phosphate  (cytosol)

4. rxn40622_c, EC 2.3.1.51
   1-Acyl-sn-glycerol 3-phosphate + cis-octadec-9-enoyl-coa <=> CoA + (2R)-2,3-bis[(9Z)-octadec-9-enoyloxy]propyl phosphate  (cytosol)

5. rxn45807_c
   NADP + 1-Acyl-sn-glycerol 3-phosphate <=> NADPH + H+ + Oleoylglycerone phosphate  (cytosol)

6. rxn42021_c, EC 2.3.1.42
   Glycerone-phosphate + cis-octadec-9-enoyl-coa <=> CoA + Oleoylglycerone phosphate  (cytosol)